One subsystem of 790_or_mb1_mdr_rdr_dp_mb2_lib_bz_fix (JorgeAEP/JorgeEspejel_MasterThesis), a genome-scale metabolic model of an organism or community that the file does not name: 6 reactions and 8 genes.
The model file names no subsystems; reactions are grouped by the subsystem or pathway that their identifiers have in BiGG, VMH, KEGG or MetaCyc, so a group may be only a fragment of its pathway.

1. Adenosine 5'-phosphosulfate reductase;, EC 1.8.4.10
   Adenosine 5'-phosphosulfate + Reduced thioredoxin → AMP + 2 H+ + Sulfite + Oxidized thioredoxin  (cytosol)
   Genes: (COMOFD_01202 and COMOFD_04878) or (COMOFD_01202 and COMOFD_05309) or (COMOFD_01202 and COMOFD_06137)
   KEGG R07176; MetaNetX MNXR95901

2. Adenosine 5  phosphosulfate reductase
   Adenosine 5'-phosphosulfate + Glutaredoxin (reduced) → AMP + Glutaredoxin (oxidized) + 2 H+ + Sulfite  (cytosol)
   Genes: COMOFD_01202 or (COMOFD_01202 and COMOFD_06017)

3. FMNH2 dependent monooxygenase  pentanesulfonate
   Reduced FMN + O2 + Pentanesulfonate → FMN + H+ + H2O + Sulfite + Pentanal  (cytosol)
   Genes: COMOFD_05268
   MetaNetX MNXR99493

4. FMNH2 dependent dimethylsulfone monooxygenase
   2 Reduced FMN + 2 O2 + Dimethyl sulfone → Formaldehyde + 2 FMN + H+ + 2 H2O + Methanesulfonate  (cytosol)
   Genes: COMOFD_01685

5. FMNH2 dependent monooxygenase
   Reduced FMN + O2 + Taurine → Aminoacetaldehyde + FMN + H+ + H2O + Sulfite  (cytosol)
   Genes: COMOFD_05268
   MetaNetX MNXR99498

6. Aminoacetaldehyde oxidation
   Aminoacetaldehyde + H2O + NAD+ ⇌ Glycine + 2 H+ + NADH  (cytosol)
   Genes: COMOFD_02271
   MetaNetX MNXR95752

Subsystem: Sulfur metabolism